43771.9 (emmamglass/PATHGENN): Thiamine metabolism
Organism: Corynebacterium urealyticum
9 reactions and 9 genes.
The model file names no subsystems; reactions are grouped by the subsystem or pathway that their identifiers have in BiGG, VMH, KEGG or MetaCyc, so a group may be only a fragment of its pathway.
The model names genes by KEGG entries, such as cur:cu0377. These are probably homologs, not this organism's own genes.

1. Hydroxymethylpyrimidine Kinase (Phosphorylating), EC 2.7.1.49
   Toxopyrimidine + ATP ⇌ ADP + H+ + 4-Amino-5-phosphomethyl-2-methylpyrimidine  (cytosol)
   Genes: cur:cu0377

2. Hydroxymethylpyrimidine Phosphokinase, EC 2.7.4.7
   4-Amino-5-phosphomethyl-2-methylpyrimidine + ATP ⇌ 4-Amino-2-methyl-5-diphosphomethylpyrimidine + ADP  (cytosol)
   Genes: cur:cu0377

3. Tmp-Ppase, EC 2.5.1.3
   4-Methyl-5--2-phosphoethyl-thiazole + H+ + 4-Amino-2-methyl-5-diphosphomethylpyrimidine ⇌ PPi + Thiamine phosphate  (cytosol)
   Genes: cua:CU7111_1086

4. Rxnqt-4191.D, EC 3.1.3.-, 3.1.3.100, 3.1.3.2
   Thiamine phosphate + H2O → Thiamin + Phosphate + H+  (cytosol)
   Genes: psuu:Psuf_007680 or llm:llmg_1854 or cur:cu0489

5. Thiamin Diphosphate Phosphohydrolase, EC 3.6.1.15
   TPP + H2O ⇌ Phosphate + H+ + Thiamine phosphate  (cytosol)
   Genes: psuu:Psuf_007680 or cur:cu0489

6. ATP:thiamin-phosphate phosphotransferase, EC 2.7.4.16
   ATP + Thiamine phosphate → ADP + TPP  (cytosol)
   Genes: cur:cu0780

7. glycine oxidase, EC 1.4.3.19
   Glycine → Iminoglycine + 2 H+  (cytosol)
   Genes: cur:cu1106

8. 1-Deoxy-D-Xylulose-5-Phosphate Synthase, EC 2.2.1.7
   Pyruvate + H+ + Glyceraldehyde3-phosphate → 1-deoxy-D-xylulose5-phosphate + CO2  (cytosol)
   Genes: cur:cu0909

9. Hydroxyethylthiazole Kinase, EC 2.7.1.50
   4-Methyl-5--2-hydroxyethyl-thiazole + ATP ⇌ ADP + H+ + 4-Methyl-5--2-phosphoethyl-thiazole  (cytosol)
   Genes: aad:TC41_2033